AGORA2 Acinetobacter baumannii AB 909 02 7: Tryptophan metabolism
Organism: Acinetobacter baumannii AB 909 02 7
11 reactions and 21 genes.

reaction | equation | compartment | EC | gene rule | PMID
Acetyl Coenzyme A C-Acetyltransferase | 2 Acetyl-CoA <-> Acetoacetyl-CoA + CoA | cytosol | 2.3.1.9 | (B766_RS0106985 or B766_RS0102875 or B766_RS0112530 or B766_RS0118785 or B766_RS0102830) or (B766_RS0113500 or B766_RS0112530 or B766_RS0106985 or B766_RS0105965 or B766_RS0102875 or B766_RS0118785 or B766_RS0102830 or B766_RS0113295) | -
anthranilate synthase | chorismate + L-glutamine -> anthranilate + L-glutamate + H+ + Pyruvate | cytosol | 4.1.3.27 | 1221270.3.1256_2.peg or 1221270.3.1506_1.peg | -
anthranilate phosphoribosyltransferase | anthranilate + 5-Phospho-alpha-D-ribose 1-diphosphate -> Diphosphate + N-(5-Phospho-D-ribosyl)anthranilate | cytosol | 2.4.2.18 | 1221270.3.1259_5.peg | -
phosphoribosylanthranilate isomerase | N-(5-Phospho-D-ribosyl)anthranilate <-> 1-(2-Carboxyphenylamino)-1-deoxy-D-ribulose 5-phosphate | cytosol | 5.3.1.24 | 1221270.3.526_6.peg | -
indole-3-glycerol-phosphate synthase | 1-(2-Carboxyphenylamino)-1-deoxy-D-ribulose 5-phosphate + H+ -> C-(3-Indolyl)-glycerol 3-phosphate + CO2 + H2O | cytosol | 4.1.1.48 | 1221270.3.1260_9.peg | -
tryptophan synthase (indoleglycerol phosphate) | C-(3-Indolyl)-glycerol 3-phosphate + L-serine -> Glyceraldehyde 3-phosphate + H2O + L-tryptophan | cytosol | 4.2.1.20 | 1221270.3.527_11.peg or 1221270.3.532_10.peg | -
(1S,2R)-1-C-(indol-3-yl)glycerol 3-phosphate | C-(3-Indolyl)-glycerol 3-phosphate <-> Glyceraldehyde 3-phosphate + Indole | cytosol | 4.2.1.20 | B766_RS0102725 and B766_RS0102750 | -
tryptophan synthase (indole) | Indole + L-serine -> H2O + L-tryptophan | cytosol | 4.2.1.122, 4.2.1.20 | B766_RS0102750 and B766_RS0102725 | -
anthranilate synthase 2 | chorismate + Ammonium -> anthranilate + H2O + H+ + Pyruvate | cytosol | 4.1.3.27 | B766_RS0106455 and B766_RS0107765 | -
N-Formyl-L-Kynurenine Amidohydrolase | N-formyl-L-kynurenine + H2O -> L-kynurenine + Formate + H+ | cytosol | 3.5.1.9 | B766_RS0112945 | -
3-Hydroxy-L-Kynurenine Hydrolase | H2O + 3-hydroxy-L-kynurenine -> 3-hydroxyanthranilate + L-alanine | cytosol | 3.7.1.3 | B766_RS0112935 | -